Sulfur metabolism in Homo sapiens
Subsystem of model_modified (SysBioChalmers/EnzymeConstrained_humanModels), a genome-scale metabolic model of Homo sapiens. It holds 5 reactions and 5 genes.

- 3-sulfinoalanine + AKG + H+ -> 3-sulfinylpyruvic acid + glutamate in the cytosol. HMR_3861 (EC 2.6.1.1), encoded by GOT1.
- SAM + THF -> 5-methyl-THF + SAH in the cytosol. Histamine N-Methyltransferase (EC 2.1.1.8), encoded by HNMT.
- H2O + PAP -> AMP + Pi in the cytosol. HMR_4084 (EC 3.1.3.7), encoded by BPNT2 or BPNT1. PMID 10224133.
- H2O + PAPS -> adenylyl sulfate + Pi in the cytosol. HMR_4187 (EC 3.1.3.7), encoded by BPNT2 or BPNT1. PMID 10224133.
- dimethylglycine + H+ + SAH -> SAM + sarcosine in the cytosol. S-Adenosyl-L-Methionine:Sarcosine N-Methyltransferase (EC 1.5.8.4), encoded by SARDH.

Genes: GOT1, HNMT, BPNT2, BPNT1, SARDH